One subsystem of filtered-Reactions.tbl (DriesClose/Validation-PaRMMoSaHN), a genome-scale metabolic model of an organism or community that the file does not name: 4 reactions and 1 gene.

- CDPcholine + 1,2-Diacyl-sn-glycerol → H+ + CMP + Lecithin in the cytosol. CDP-choline:1,2-diacyl-sn-glycerol cholinephosphotransferase (EC 2.7.8.2, 2.7.8.16), encoded by KDHFCO_10255. KEGG R01321; MetaNetX MNXR106923.
- CDPcholine + 1-Alkyl-2-acetyl-sn-glycerol ⇌ H+ + CMP + 2-Acetyl-1-alkyl-sn-glycero-3-phosphocholine in the cytosol. CDP-choline:1-alkyl-2-acetylglycerol cholinephosphotransferase (EC 2.7.8.2, 2.7.8.16), encoded by KDHFCO_10255. KEGG R04321; MetaNetX MNXR108810.
- 1,2-Diacyl-sn-glycerol + CMP-2-trimethylaminoethylphosphonate ⇌ H+ + CMP + Diacylglyceryl-2-trimethylaminoethylphosphonate in the cytosol. CMP-N-trimethyl-2-aminoethylphosphonate:1,2-diacylglycerol cholinephosphotransferase (EC 2.7.8.2, 2.7.8.16), encoded by KDHFCO_10255. KEGG R04922; MetaNetX MNXR109221.
- CDPcholine + 1-Alkyl-2-acylglycerol ⇌ H+ + CMP + 1-Radyl-2-acyl-sn-glycero-3-phosphocholine in the cytosol. rxn07266 (EC 2.7.8.2, 2.7.8.16), encoded by KDHFCO_10255. MetaNetX MNXR95531.

Subsystem: ricinoleate biosynthesis